Cornified envelope formation - Porphyromonas gingivalis ATCC 33277
KEGG pathway pgn04382
Organism: Porphyromonas gingivalis ATCC 33277 (Prokaryotes > Bacteria > Bacteroidota > Porphyromonas)
Genes are placed on KEGG's reference pathway by orthology. The organism may not use every step.
Class: Organismal Systems > Development and regeneration

Genes
- PGN_1721: 8-amino-7-oxononanoate synthase [K00654; EC 2.3.1.50]
- PGN_0508: putative aminopeptidase [K01372; EC 3.4.22.40]
- PGN_1638: histidine ammonia-lyase [K01745; EC 4.3.1.3]
